One subsystem of EMBL GEMs Campylobacter fetus subsp testudinum 03 427, a genome-scale metabolic model of Campylobacter fetus subsp testudinum 03 427: 50 reactions and 25 genes.
The model file names no subsystems; reactions are grouped by the subsystem or pathway that their identifiers have in BiGG, VMH, KEGG or MetaCyc, so a group may be only a fragment of its pathway.

reaction | equation | compartment | EC | gene rule | PMID
Adenylate kinase | AMP + ATP <=> 2 ADP | cytosol | 2.7.4.3 | WP_023385498.1 | -
Adenylate cyclase | ATP => CAMP + Diphosphate | cytosol | 4.6.1.1 | - | -
3',5'-cyclic-nucleotide phosphodiesterase | CAMP + H2O => AMP + H+ | cytosol | 3.1.4.53 | WP_041571607.1 | -
Adenine phosphoribosyltransferase | Adenine + 5-Phospho-alpha-D-ribose 1-diphosphate => AMP + Diphosphate | cytosol | 2.4.2.8 | WP_023385464.1 | -
Ap4A synthetase | 2 ATP + H+ => P1,P4-Bis(5'-adenosyl) tetraphosphate + Diphosphate | cytosol | 2.7.7 | WP_023385422.1 | -
Ap4A hydrolase | P1,P4-Bis(5'-adenosyl) tetraphosphate + H2O => 2 ADP + 2 H+ | cytosol | 3.6.1.41 | - | -
ATP amine hydrolysis (spontaneous) | ATP + H+ + H2O => ITP + Ammonium | cytosol | 3.5.4.18 | none (spontaneous) | -
Nucleoside triphosphate pyrophosphorylase (itp) | H2O + ITP => H+ + IMP + Diphosphate | cytosol | 3.6.1.8 | WP_023384302.1 | -
5'-nucleotidase (IMP) | H2O + IMP => Inosine + Phosphate | cytosol | 3.1.3.5 | WP_023386236.1 | -
Insosine kinase | ATP + Inosine => ADP + H+ + IMP | cytosol | 2.7.1.73 | - | -
Deoxyadenylate kinase | ATP + DAMP <=> ADP + DADP | cytosol | 2.7.4.3 | WP_023385498.1 | -
Nucleoside-diphosphate kinase (ATP:dADP) | ATP + DADP <=> ADP + DATP | cytosol | 2.7.4.6 | WP_023384245.1 | -
Deoxyguanylate kinase (dGMP:ATP) | ATP + DGMP <=> ADP + DGDP | cytosol | 2.7.4.8 | WP_023385808.1 | -
Nucleoside-diphosphate kinase (ATP:dGDP) | ATP + DGDP <=> ADP + DGTP | cytosol | 2.7.4.6 | WP_023384245.1 | -
Diguanylate cyclase | 2 GTP => 2 Diphosphate + Cyclic diguanosine monophosphate | cytosol | - | WP_023384427.1 or WP_023384636.1 or WP_023384721.1 or WP_023384869.1 or WP_023385494.1 or WP_023385678.1 or WP_039363263.1 or WP_039363390.1 or WP_041571607.1 | -
GTP amine hydrolysis (spontaneous) | GTP + H+ + H2O => Ammonium + XTP | cytosol | - | none (spontaneous) | -
Nucleoside triphosphate pyrophosphorylase (xtp) | H2O + XTP => H+ + Diphosphate + Xanthosine 5'-phosphate | cytosol | 3.6.1.66 | WP_023384302.1 | -
5'-nucleotidase (XMP) | H2O + Xanthosine 5'-phosphate => Phosphate + Xanthosine | cytosol | 3.1.3.5 | WP_023386236.1 | -
Purine-nucleoside phosphorylase (Xanthosine) | Phosphate + Xanthosine <=> Alpha-D-Ribose 1-phosphate + Xanthine | cytosol | 2.4.2.1 | - | -
Xanthine phosphoribosyltransferase | 5-Phospho-alpha-D-ribose 1-diphosphate + Xanthine => Diphosphate + Xanthosine 5'-phosphate | cytosol | 2.4.2.8 | WP_023384710.1 | -
Guanine phosphoribosyltransferase | Guanine + 5-Phospho-alpha-D-ribose 1-diphosphate => GMP + Diphosphate | cytosol | 2.4.2.8 | WP_023384710.1 | -
Guanylate kinase (GMP:ATP) | ATP + GMP <=> ADP + GDP | cytosol | 2.7.4.8 | WP_023385808.1 | -
5'-nucleotidase (GMP) | GMP + H2O => Guanosine + Phosphate | cytosol | 3.1.3.5 | WP_023386236.1 | -
Guanosine kinase | ATP + Guanosine => ADP + GMP + H+ | cytosol | 2.7.1.73 | - | -
Hypoxanthine phosphoribosyltransferase (Hypoxanthine) | Hypoxanthine + 5-Phospho-alpha-D-ribose 1-diphosphate => IMP + Diphosphate | cytosol | 2.4.2.8 | WP_023384710.1 | -
Linear diguanylate phosphodiesterase | H2O + 5-Phosphoguanylyl(3->5)guanosine => 2 GMP + H+ | cytosol | - | - | -
Nucleoside-diphosphate kinase (ATP:GDP) | ATP + GDP <=> ADP + GTP | cytosol | 2.7.4.6 | WP_023384245.1 | -
Nucleoside-diphosphate kinase (ATP:UDP) | ATP + UDP <=> ADP + UTP | cytosol | 2.7.4.6 | WP_023384245.1 | -
Nucleoside-diphosphate kinase (ATP:CDP) | ATP + CDP <=> ADP + CTP | cytosol | 2.7.4.6 | WP_023384245.1 | -
Nicotinate-nucleotide adenylyltransferase | ATP + H+ + Nicotinate D-ribonucleotide <=> Deamino-NAD+ + Diphosphate | cytosol | 2.7.7.18 | WP_023385798.1 | -
5'-nucleotidase (CMP) | CMP + H2O => Cytidine + Phosphate | cytosol | 3.1.3.91 | WP_023386236.1 | -
5'-nucleotidase (AMP) | AMP + H2O => Adenosine + Phosphate | cytosol | 3.1.3.5 | WP_023386236.1 | -
Pyruvate kinase(2) | H+ + Phosphoenolpyruvate + UDP => Pyruvate + UTP | cytosol | 2.7.1.40 | WP_023384749.1 | -
Pyruvate kinase(3) | GDP + H+ + Phosphoenolpyruvate => GTP + Pyruvate | cytosol | 2.7.1.40 | WP_023384749.1 | -
Pyruvate kinase(4) | CDP + H+ + Phosphoenolpyruvate => CTP + Pyruvate | cytosol | 2.7.1.40 | WP_023384749.1 | -
Ribonucleoside-diphosphate reductase (ADP) | ADP + Reduced thioredoxin => DADP + H2O + Oxidized thioredoxin | cytosol | 1.17.4.1 | WP_023383975.1 and WP_023386325.1 | -
Ribonucleoside-diphosphate reductase (GDP) | GDP + Reduced thioredoxin => DGDP + H2O + Oxidized thioredoxin | cytosol | 1.17.4.1 | WP_023383975.1 and WP_023386325.1 | -
Ribonucleoside-diphosphate reductase (CDP) | CDP + Reduced thioredoxin => DCDP + H2O + Oxidized thioredoxin | cytosol | 1.17.4.1 | WP_023383975.1 and WP_023386325.1 | -
Nucleoside-diphosphate kinase (ATP:dCDP) | ATP + DCDP <=> ADP + DCTP | cytosol | 2.7.4.6 | WP_023384245.1 | -
DCTP deaminase | DCTP + H+ + H2O => DUTP + Ammonium | cytosol | 3.5.4.13 | WP_023385980.1 | -
Nucleoside-diphosphate kinase (ATP:dUDP) | ATP + DUDP <=> ADP + DUTP | cytosol | 2.7.4.6 | WP_023384245.1 | -
Ribonucleoside-diphosphate reductase (UDP) | Reduced thioredoxin + UDP => DUDP + H2O + Oxidized thioredoxin | cytosol | 1.17.4.1 | WP_023383975.1 and WP_023386325.1 | -
Uridylate kinase (dUMP) | ATP + DUMP <=> ADP + DUDP | cytosol | 2.7.4.9 | WP_023385087.1 | -
Thymidine kinase (ATP:thymidine) | ATP + Thymidine => ADP + DTMP + H+ | cytosol | 2.7.1.21 | WP_023385087.1 | -
DTMP kinase | ATP + DTMP <=> ADP + DTDP | cytosol | 2.7.4.9 | WP_023385087.1 | -
Nucleoside-diphosphate kinase (ATP:dTDP) | ATP + DTDP <=> ADP + DTTP | cytosol | 2.7.4.6 | WP_023384245.1 | -
Uracil phosphoribosyltransferase | 5-Phospho-alpha-D-ribose 1-diphosphate + Uracil => Diphosphate + UMP | cytosol | 2.4.2.9 | WP_023385970.1 | -
5'-nucleotidase (UMP) | H2O + UMP => Phosphate + Uridine | cytosol | 3.1.3.5 | WP_023386236.1 | -
Uridine kinase  ATPUridine | ATP + Uridine => ADP + H+ + UMP | cytosol | 2.7.1.48 | - | -
UMP kinase | ATP + UMP <=> ADP + UDP | cytosol | 2.7.4.4 | WP_023385513.1 | -

Subsystem: Nucleotide Salvage Pathway